A KEGG organism pathway
Organism: Helicobacter pylori Rif1 (Prokaryotes > Bacteria > Campylobacterota > Helicobacter)
Derived from the reference map by orthology, which does not show that the pathway is active here.

[Reaction sequence 1]
(1) Pantothenate => D-4'-Phosphopantothenate. ATP + Pantothenate <=> ADP + D-4'-Phosphopantothenate (R03018, EC 2.7.1.33). Catalysed by type III pantothenate kinase: C695_04425.
(2) D-4'-Phosphopantothenate => (R)-4'-Phosphopantothenoyl-L-cysteine. CTP + D-4'-Phosphopantothenate + L-Cysteine <=> CMP + Diphosphate + (R)-4'-Phosphopantothenoyl-L-cysteine (R04231, EC 6.3.2.5). Catalysed by phosphopantothenoylcysteine decarboxylase / phosphopantothenate---cysteine ligase: C695_04320.
(3) (R)-4'-Phosphopantothenoyl-L-cysteine => Pantetheine 4'-phosphate. (R)-4'-Phosphopantothenoyl-L-cysteine <=> Pantetheine 4'-phosphate + CO2 (R03269, EC 4.1.1.36). Catalysed by phosphopantothenoylcysteine decarboxylase / phosphopantothenate---cysteine ligase: C695_04320.
(4) Pantetheine 4'-phosphate <=> Dephospho-CoA. ATP + Pantetheine 4'-phosphate <=> Diphosphate + Dephospho-CoA (R03035, EC 2.7.7.3). Catalysed by pantetheine-phosphate adenylyltransferase: coaD (C695_07655).
(5) Dephospho-CoA => CoA. ATP + Dephospho-CoA <=> ADP + CoA (R00130, EC 2.7.1.24). Catalysed by dephospho-CoA kinase: coaE (C695_04270).

[Reaction sequence 2 (genes listed for only part of it)]
(1) L-Valine <=> 3-Methyl-2-oxobutanoic acid. L-Valine + 2-Oxoglutarate <=> 3-Methyl-2-oxobutanoic acid + L-Glutamate (R01214, EC 2.6.1.42). Catalysed by branched-chain amino acid aminotransferase: C695_07620.
(2) 3-Methyl-2-oxobutanoic acid => 2-Dehydropantoate. 5,10-Methylenetetrahydrofolate + 3-Methyl-2-oxobutanoic acid + H2O <=> Tetrahydrofolate + 2-Dehydropantoate (R01226, EC 2.1.2.11). Catalysed by 3-methyl-2-oxobutanoate hydroxymethyltransferase: panB (C695_05475).
(3) 2-Dehydropantoate <=> (R)-Pantoate. Reaction R02472. No gene is listed for this step.
(4) New starting compound: L-Aspartate => beta-Alanine. L-Aspartate <=> beta-Alanine + CO2 (R00489, EC 4.1.1.11). Catalysed by aspartate 1-decarboxylase: C695_00160.
(5) (R)-Pantoate + beta-Alanine => Pantothenate. ATP + (R)-Pantoate + beta-Alanine <=> AMP + Diphosphate + Pantothenate (R02473, EC 6.3.2.1). Catalysed by pantoate--beta-alanine ligase: panC (C695_00030).

[Further reactions]
CoA + Apo-[acyl-carrier protein] => Acyl-carrier protein + Adenosine 3',5'-bisphosphate. CoA + Apo-[acyl-carrier protein] <=> Adenosine 3',5'-bisphosphate + Acyl-carrier protein (R01625, EC 2.7.8.7). Catalysed by holo-[acyl-carrier protein] synthase: acpS (C695_04145).
(S)-2-Acetolactate => (R)-2,3-Dihydroxy-3-methylbutanoate. (R)-2,3-Dihydroxy-3-methylbutanoate + NADP+ <=> (S)-2-Acetolactate + NADPH + H+ (R04439, EC 1.1.1.86). Catalysed by ketol-acid reductoisomerase: C695_01670.
Pantetheine => Pantetheine 4'-phosphate. ATP + Pantetheine <=> ADP + Pantetheine 4'-phosphate (R02971, EC 2.7.1.33). Catalysed by type III pantothenate kinase: C695_04425.
N-((R)-Pantothenoyl)-L-cysteine => (R)-4'-Phosphopantothenoyl-L-cysteine. ATP + N-((R)-Pantothenoyl)-L-cysteine <=> ADP + (R)-4'-Phosphopantothenoyl-L-cysteine (R04391, EC 2.7.1.33). Catalysed by type III pantothenate kinase: C695_04425.

This pathway is Pantothenate and CoA biosynthesis - Helicobacter pylori Rif1.
KEGG pathway her00770
Class: Metabolism > Metabolism of cofactors and vitamins

[Modules complete in this genome]
Coenzyme A biosynthesis, pantothenate => CoA (M00120)
